Organism: Saccharomyces cerevisiae S288C
Source: YMDB

## Proteins
Probable 1-acyl-sn-glycerol-3-phosphate acyltransferase (SLC1, YDL052C, P33333); Glycerol-3-phosphate O-acyltransferase 1 (GPT1, YBL011W, P32784); Glycerol-3-phosphate O-acyltransferase 2 (GPT2, YKR067W, P36148); Lysophospholipid acyltransferase (ALE1, YOR175C, Q08548); CDP-diacylglycerol--glycerol-3-phosphate 3-phosphatidyltransferase (PGS1, YCL004W, P25578); Phosphatidate cytidylyltransferase (CDS1, YBR029C, P38221); Cardiolipin synthase (CRD1, YDL142C, Q07560); Lipase 5 (TGL5, YOR081C, Q12043); Lipase 4 (TGL4, YKR089C, P36165); Phosphatidylglycerophosphatase GEP4, mitochondrial (GEP4, YHR100C, P38812); Taz1p (N1NWI7); Cld1p (N1P9W4); Mitochondrial distribution and morphology protein 35 (MDM35, YKL053C-A, O60200); Mitochondrial distribution and morphology protein 10 (MDM10, YAL010C, P18409); Maintenance of mitochondrial morphology protein 1 (MMM1, YLL006W, P41800); Mitochondrial distribution and morphology protein 34 (MDM34, YGL219C, P53083); Phosphatidate cytidylyltransferase, mitochondrial (TAM41, YGR046W, P53230); Protein UPS1, mitochondrial (UPS1, YLR193C, Q05776); Lysophosphatidic acid:oleoyl-CoA acyltransferase 1 (LOA1, YPR139C, Q06508); Mitochondrial distribution and morphology protein 12 (MDM12, YOL009C, Q92328)

## Metabolites
Coenzyme A; Glycerol 3-phosphate; Pyrophosphate; LPA(16:0/0:0); Cytidine triphosphate; Palmityl-CoA; Dihydroxyacetone phosphate; Cytidine monophosphate; NADPH; NADP; hexadec-2-enoyl-CoA; palmitoyl-CoA; hydron; water; phosphate; PA(16:0/16:1(9Z)); CL(14:1(11Z)/16:1(11Z)/18:1(9Z)/18:1(9Z)); 1-MLCL(0:0/16:0/16:0/16:0); 2-MLCL(16:0/16:0/16:0/0:0); CDP-DG(14:1(11Z)/16:1(11Z)); CDP-DG(18:1(9Z)/18:1(9Z)); PA(14:1(11Z)/16:1(11Z)); PGP(14:1(11Z)/16:1(11Z)); PG(14:1(11Z)/16:1(11Z)); Glycerone phosphate

## Reactions of these enzymes among the pathway's metabolites
1. PA(14:1(11Z)/16:1(11Z)) + Hydrogen Ion + Cytidine triphosphate => Pyrophosphate + CDP-DG(14:1(11Z)/16:1(11Z)); enzyme: Phosphatidate cytidylyltransferase (CDS1), Phosphatidate cytidylyltransferase, mitochondrial (TAM41)
2. CDP-DG(14:1(11Z)/16:1(11Z)) + Glycerol 3-phosphate => PGP(14:1(11Z)/16:1(11Z)) + Hydrogen Ion + Cytidine monophosphate; enzyme: CDP-diacylglycerol--glycerol-3-phosphate 3-phosphatidyltransferase (PGS1)
3. PGP(14:1(11Z)/16:1(11Z)) + Water => Phosphate + PG(14:1(11Z)/16:1(11Z)); enzyme: Phosphatidylglycerophosphatase GEP4, mitochondrial (GEP4)
4. PG(14:1(11Z)/16:1(11Z)) + CDP-DG(18:1(9Z)/18:1(9Z)) => Cytidine monophosphate + Hydrogen Ion + CL(14:1(11Z)/16:1(11Z)/18:1(9Z)/18:1(9Z)); enzyme: Cardiolipin synthase (CRD1)
5. CL(14:1(11Z)/16:1(11Z)/18:1(9Z)/18:1(9Z)) => 1-MLCL(0:0/16:0/16:0/16:0); enzyme: Cld1p (N1P9W4)
6. 2-MLCL(16:0/16:0/16:0/0:0) => CL(14:1(11Z)/16:1(11Z)/18:1(9Z)/18:1(9Z)); enzyme: Taz1p (N1NWI7)

Pathway: Cardiolipin Biosynthesis CL(14:1(11Z)/16:1(11Z)/18:1(9Z)/18:1(9Z)) (PW010121)